irrev_iPiccel954_patched_WT_Air (pnnl/p_celeri_GEM): Fatty acid metabolism (part 4 of 7)
Organism: an organism or community that the file does not name
1492 reactions and 79 genes.

reaction | equation | compartment | EC | gene rule | PMID
12DGR401019Z_PHOSPHATIDATEPHOSPHATASE1 | 12dgr401019Zg3p + H2O => 12dgr401019Z + Phosphate | chloroplast | - | GENE4063154 | -
TG401019Z1123Z6Z | 12dgr401019Z + acoa1123Z6Z => Coenzyme A + Triacylglycerol (4:0/10:1(9Z)/11:2(3Z6Z)) | chloroplast | - | GENE4063758 or GENE4067271 or GENE4071740 | -
12DGR401123Z6ZG3P_ACYLTRANSFERASE1 | 1butag3p + acoa1123Z6Z => 12dgr401123Z6Zg3p + Coenzyme A | chloroplast | - | GENE4063426 | -
12DGR401123Z6Z_PHOSPHATIDATEPHOSPHATASE1 | 12dgr401123Z6Zg3p + H2O => 12dgr401123Z6Z + Phosphate | chloroplast | - | GENE4063154 | -
TG401123Z6Z120 | 12dgr401123Z6Z + Dodecanoyl-CoA (n-C12:0CoA) => Coenzyme A + Triacylglycerol (4:0/11:2(3Z6Z)/12:0) | chloroplast | - | GENE4063758 or GENE4067271 or GENE4071740 | -
TG401123Z6Z1219Z | 12dgr401123Z6Z + acoa1219Z => Coenzyme A + Triacylglycerol (4:0/11:2(3Z6Z)/12:1(9Z)) | chloroplast | - | GENE4063758 or GENE4067271 or GENE4071740 | -
TG401123Z6Z1233Z6Z9Z | 12dgr401123Z6Z + acoa1233Z6Z9Z => Coenzyme A + Triacylglycerol (4:0/11:2(3Z6Z)/12:3(3Z6Z9Z)) | chloroplast | - | GENE4063758 or GENE4067271 or GENE4071740 | -
TG401123Z6Z210 | 12dgr401123Z6Z + henecoa => Coenzyme A + Triacylglycerol (4:0/11:2(3Z6Z)/21:0) | chloroplast | - | GENE4063758 or GENE4067271 or GENE4071740 | -
TG401123Z6Z21112Z | 12dgr401123Z6Z + acoa21112Z => Coenzyme A + Triacylglycerol (4:0/11:2(3Z6Z)/21:1(12Z)) | chloroplast | - | GENE4063758 or GENE4067271 or GENE4071740 | -
TG401123Z6Z2119Z | 12dgr401123Z6Z + acoa2119Z => Coenzyme A + Triacylglycerol (4:0/11:2(3Z6Z)/21:1(9Z)) | chloroplast | - | GENE4063758 or GENE4067271 or GENE4071740 | -
12DGR40150G3P_ACYLTRANSFERASE1 | 1butag3p + ptdcacoa => 12dgr40150g3p + Coenzyme A | chloroplast | - | GENE4063426 | -
12DGR40150_PHOSPHATIDATEPHOSPHATASE1 | 12dgr40150g3p + H2O => 12dgr40150 + Phosphate | chloroplast | - | GENE4063154 | -
TG40150150 | 12dgr40150 + ptdcacoa => Coenzyme A + Triacylglycerol (4:0/15:0/15:0) | chloroplast | - | GENE4063758 or GENE4067271 or GENE4071740 | -
12DGR40230G3P_ACYLTRANSFERASE1 | 1butag3p + tricoscoa => 12dgr40230g3p + Coenzyme A | chloroplast | - | GENE4063426 | -
12DGR40230_PHOSPHATIDATEPHOSPHATASE1 | 12dgr40230g3p + H2O => 12dgr40230 + Phosphate | chloroplast | - | GENE4063154 | -
TG402302319Z | 12dgr40230 + acoa2319Z + 2 H+ => Coenzyme A + Triacylglycerol (4:0/23:0/23:19Z) | chloroplast | - | GENE4063758 or GENE4067271 or GENE4071740 | -
12DGR4080G3P_ACYLTRANSFERASE1 | 1butag3p + Octanoyl-CoA (n-C8:0CoA) => 12dgr4080g3p + Coenzyme A | chloroplast | - | GENE4063426 | -
12DGR4080_PHOSPHATIDATEPHOSPHATASE1 | 12dgr4080g3p + H2O => 12dgr4080 + Phosphate | chloroplast | - | GENE4063154 | -
TG40801123Z6Z | 12dgr4080 + acoa1123Z6Z => Coenzyme A + Triacylglycerol (4:0/8:0/11:23Z6Z) | chloroplast | - | GENE4063758 or GENE4067271 or GENE4071740 | -
TG40801133Z6Z9Z | 12dgr4080 + acoa1133Z6Z9Z => Coenzyme A + Triacylglycerol (4:0/8:0/11:33Z6Z9Z) | chloroplast | - | GENE4063758 or GENE4067271 or GENE4071740 | -
12DGR4090G3P_ACYLTRANSFERASE1 | 1butag3p + nonacoa => 12dgr4090g3p + Coenzyme A | chloroplast | - | GENE4063426 | -
12DGR4090_PHOSPHATIDATEPHOSPHATASE1 | 12dgr4090g3p + H2O => 12dgr4090 + Phosphate | chloroplast | - | GENE4063154 | -
TG40901016Z | 12dgr4090 + acoa1016Z => Coenzyme A + Triacylglycerol (4:0/9:0/10:16Z) | chloroplast | - | GENE4063758 or GENE4067271 or GENE4071740 | -
TG40901123Z6Z | 12dgr4090 + acoa1123Z6Z => Coenzyme A + Triacylglycerol (4:0/9:0/11:23Z6Z) | chloroplast | - | GENE4063758 or GENE4067271 or GENE4071740 | -
FACOAL60_ACP | Butyryl-ACP (n-C4:0ACP) + Malonyl-[acyl-carrier protein] + 2 Nicotinamide adenine dinucleotide phosphate - reduced => acyl carrier protein + CO2 + H2O + Hexanoyl-ACP (n-C6:0ACP) + 2 Nicotinamide adenine dinucleotide phosphate | chloroplast | - | GENE4064434 or GENE4067847 | -
3OAS80: 3-oxoacyl-[acyl-carrier-protein] synthase (n-C8:0) | Hexanoyl-ACP (n-C6:0ACP) + Malonyl-[acyl-carrier protein] => 3-Oxooctanoyl-[acyl-carrier protein] + acyl carrier protein + CO2 | chloroplast | 2.3.1.86 | GENE4065936 and (GENE4067332 or GENE4067847 or GENE4064434 or GENE4067444 or GENE4066145 or GENE4062498 or GENE4062497 or GENE4062085 or GENE4064434 or GENE4067847 or GENE4067332 or GENE4067847 or GENE4064434 or GENE4067332 or GENE4067847 or GENE4064434 or GENE4067332) | -
FA60ACPHi | H2O + Hexanoyl-ACP (n-C6:0ACP) => acyl carrier protein + hxa | chloroplast | - | GENE4064118 | -
FACOAL60h | ATP + Coenzyme A + hxa => AMP + Hexanoyl-CoA (n-C6:0CoA) + Diphosphate | chloroplast | - | GENE4062644 or GENE4063027 or GENE4064758 | -
12DGR11060G3P_ACYLTRANSFERASE1 | 1undecag3p + Hexanoyl-CoA (n-C6:0CoA) => 12dgr11060g3p + Coenzyme A | chloroplast | - | GENE4063426 | -
12DGR11060_PHOSPHATIDATEPHOSPHATASE1 | 12dgr11060g3p + H2O => 12dgr11060 + Phosphate | chloroplast | - | GENE4063154 | -
TG110601023Z6Z | 12dgr11060 + acoa1023Z6Z => Coenzyme A + Triacylglycerol (11:0/6:0/10:2(3Z,6Z)) | chloroplast | - | GENE4063758 or GENE4067271 or GENE4071740 | -
TG1106060 | 12dgr11060 + Hexanoyl-CoA (n-C6:0CoA) => Coenzyme A + Triacylglycerol (11:0/6:0/6:0) | chloroplast | - | GENE4063758 or GENE4067271 or GENE4071740 | -
12DGR16060G3P_ACYLTRANSFERASE1 | 1-hexadecanoyl-sn-glycerol 3-phosphate + Hexanoyl-CoA (n-C6:0CoA) => 12dgr16060g3p + Coenzyme A | chloroplast | - | GENE4063426 | -
12DGR16060_PHOSPHATIDATEPHOSPHATASE1 | 12dgr16060g3p + H2O => 12dgr16060 + Phosphate | chloroplast | - | GENE4063154 | -
TG160601123Z6Z | 12dgr16060 + acoa1123Z6Z => Coenzyme A + Triacylglycerol (16:0/6:0/11:2(3Z6Z)) | chloroplast | - | GENE4063758 or GENE4067271 or GENE4071740 | -
TG16060230 | 12dgr16060 + tricoscoa => Coenzyme A + Triacylglycerol (16:0/6:0/23:0) | chloroplast | - | GENE4063758 or GENE4067271 or GENE4071740 | -
12DGR17060G3P_ACYLTRANSFERASE1 | 1heptdecag3p + Hexanoyl-CoA (n-C6:0CoA) => 12dgr17060g3p + Coenzyme A | chloroplast | - | GENE4063426 | -
12DGR17060_PHOSPHATIDATEPHOSPHATASE1 | 12dgr17060g3p + H2O => 12dgr17060 + Phosphate | chloroplast | - | GENE4063154 | -
TG170601123Z6Z | 12dgr17060 + acoa1123Z6Z => Coenzyme A + Triacylglycerol (17:0/6:0/11:2(3Z6Z)) | chloroplast | - | GENE4063758 or GENE4067271 or GENE4071740 | -
12DGR2719Z60G3P_ACYLTRANSFERASE1 | 1heptacosa(9Z)g3p + Hexanoyl-CoA (n-C6:0CoA) => 12dgr2719Z60g3p + Coenzyme A | chloroplast | - | GENE4063426 | -
12DGR2719Z60_PHOSPHATIDATEPHOSPHATASE1 | 12dgr2719Z60g3p + H2O => 12dgr2719Z60 + Phosphate | chloroplast | - | GENE4063154 | -
TG2719Z60110 | 12dgr2719Z60 + undeccoa => Coenzyme A + Triacylglycerol (27:1(9Z)/6:0/11:0) + 4 H+ | chloroplast | - | GENE4063758 or GENE4067271 or GENE4071740 | -
1HEXAG3P_ACYLTRANSFERASE1 | Glycerol 3-phosphate + Hexanoyl-CoA (n-C6:0CoA) => 1hexag3p + Coenzyme A | chloroplast | - | GENE4063426 | -
12DGR60100G3P_ACYLTRANSFERASE1 | 1hexag3p + Decanoyl-CoA (n-C10:0CoA) => 12dgr60100g3p + Coenzyme A | chloroplast | - | GENE4063426 | -
12DGR60100_PHOSPHATIDATEPHOSPHATASE1 | 12dgr60100g3p + H2O => 12dgr60100 + Phosphate | chloroplast | - | GENE4063154 | -
12DGR6080G3P_ACYLTRANSFERASE1 | 1hexag3p + Octanoyl-CoA (n-C8:0CoA) => 12dgr6080g3p + Coenzyme A | chloroplast | - | GENE4063426 | -
12DGR6080_PHOSPHATIDATEPHOSPHATASE1 | 12dgr6080g3p + H2O => 12dgr6080 + Phosphate | chloroplast | - | GENE4063154 | -
TGTAG60801123Z6Z | 12dgr6080 + acoa1123Z6Z => Coenzyme A + Triacylglycerol (6:0/8:0/11:23Z6Z) | chloroplast | - | GENE4063758 or GENE4067271 or GENE4071740 | -
FACOAL80_ACP | Hexanoyl-ACP (n-C6:0ACP) + Malonyl-[acyl-carrier protein] + 2 Nicotinamide adenine dinucleotide phosphate - reduced => acyl carrier protein + CO2 + H2O + Octanoyl-ACP (n-C8:0ACP) + 2 Nicotinamide adenine dinucleotide phosphate | chloroplast | - | GENE4064434 or GENE4067847 | -
3OAS100: 3-oxoacyl-[acyl-carrier-protein] synthase (n-C10:0) | Malonyl-[acyl-carrier protein] + Octanoyl-ACP (n-C8:0ACP) => 3-Oxodecanoyl-[acyl-carrier protein] + acyl carrier protein + CO2 | chloroplast | 2.3.1.86 | GENE4065936 and (GENE4067332 or GENE4067847 or GENE4064434 or GENE4067444 or GENE4066145 or GENE4062498 or GENE4062497 or GENE4062085 or GENE4064434 or GENE4067847 or GENE4067332 or GENE4067847 or GENE4064434 or GENE4067332 or GENE4067847 or GENE4064434 or GENE4067332) | -
FA80ACPHi: fatty-acyl-ACP hydrolase (n-C8:0) | H2O + Octanoyl-ACP (n-C8:0ACP) => acyl carrier protein + octanoate (n-C8:0) | chloroplast | 3.1.2.21 | GENE4065936 and (GENE4064118 or GENE4066686) | -
DESATAC813Z[h] | 2 Reduced ferredoxin + 2 H+ + O2 + octanoate (n-C8:0) => ac813Z + 2 Oxidized ferredoxin + 2 H2O | chloroplast | - | - | -
AC813Z_OXIDATION | ac813Z + ATP + Coenzyme A => acoa813Z + AMP + Diphosphate | chloroplast | - | GENE4062644 or GENE4063027 or GENE4064758 | -
DESATAC816Z[h] | 2 Reduced ferredoxin + 2 H+ + O2 + octanoate (n-C8:0) => ac816Z + 2 Oxidized ferredoxin + 2 H2O | chloroplast | - | - | -
AC816Z_OXIDATION | ac816Z + ATP + Coenzyme A => acoa816Z + AMP + Diphosphate | chloroplast | - | GENE4062644 or GENE4063027 or GENE4064758 | -
FACOAL80h | ATP + Coenzyme A + octanoate (n-C8:0) => AMP + Octanoyl-CoA (n-C8:0CoA) + Diphosphate | chloroplast | - | GENE4062644 or GENE4063027 or GENE4064758 | -
12DGR1219Z80G3P_ACYLTRANSFERASE1 | 1dodece(9Z)g3p + Octanoyl-CoA (n-C8:0CoA) => 12dgr1219Z80g3p + Coenzyme A | chloroplast | - | GENE4063426 | -
12DGR1219Z80_PHOSPHATIDATEPHOSPHATASE1 | 12dgr1219Z80g3p + H2O => 12dgr1219Z80 + Phosphate | chloroplast | - | GENE4063154 | -
12DGR29080G3P_ACYLTRANSFERASE1 | 1nonacosag3p + Octanoyl-CoA (n-C8:0CoA) => 12dgr29080g3p + Coenzyme A | chloroplast | - | GENE4063426 | -
12DGR29080_PHOSPHATIDATEPHOSPHATASE1 | 12dgr29080g3p + H2O => 12dgr29080 + Phosphate | chloroplast | - | GENE4063154 | -
TG290801123Z6Z | 12dgr29080 + acoa1123Z6Z => Coenzyme A + Triacylglycerol (29:0/8:0/11:2(3Z6Z)) | chloroplast | - | GENE4063758 or GENE4067271 or GENE4071740 | -
1OCTAG3P_ACYLTRANSFERASE1 | Glycerol 3-phosphate + Octanoyl-CoA (n-C8:0CoA) => 1octag3p + Coenzyme A | chloroplast | - | GENE4063426 | -
12DGR80100G3P_ACYLTRANSFERASE1 | 1octag3p + Decanoyl-CoA (n-C10:0CoA) => 12dgr80100g3p + Coenzyme A | chloroplast | - | GENE4063426 | -
12DGR80100_PHOSPHATIDATEPHOSPHATASE1 | 12dgr80100g3p + H2O => 12dgr80100 + Phosphate | chloroplast | - | GENE4063154 | -
12DGR801123Z6ZG3P_ACYLTRANSFERASE1 | 1octag3p + acoa1123Z6Z => 12dgr801123Z6Zg3p + Coenzyme A | chloroplast | - | GENE4063426 | -
12DGR801123Z6Z_PHOSPHATIDATEPHOSPHATASE1 | 12dgr801123Z6Zg3p + H2O => 12dgr801123Z6Z + Phosphate | chloroplast | - | GENE4063154 | -
12DGR801223Z6ZG3P_ACYLTRANSFERASE1 | 1octag3p + acoa1223Z6Z => 12dgr801223Z6Zg3p + Coenzyme A | chloroplast | - | GENE4063426 | -
12DGR801223Z6Z_PHOSPHATIDATEPHOSPHATASE1 | 12dgr801223Z6Zg3p + H2O => 12dgr801223Z6Z + Phosphate | chloroplast | - | GENE4063154 | -
FACOAL100_ACP | Malonyl-[acyl-carrier protein] + Octanoyl-ACP (n-C8:0ACP) + 2 Nicotinamide adenine dinucleotide phosphate - reduced => acyl carrier protein + CO2 + Decanoyl-ACP (n-C10:0ACP) + H2O + 2 Nicotinamide adenine dinucleotide phosphate | chloroplast | - | GENE4064434 or GENE4067847 | -
3OAS120: 3-oxoacyl-[acyl-carrier-protein] synthase (n-C12:0) | Decanoyl-ACP (n-C10:0ACP) + Malonyl-[acyl-carrier protein] => 3-Oxododecanoyl-[acyl-carrier protein] + acyl carrier protein + CO2 | chloroplast | 2.3.1.86 | GENE4065936 and (GENE4067332 or GENE4067847 or GENE4064434 or GENE4067444 or GENE4066145 or GENE4062498 or GENE4062497 or GENE4062085 or GENE4064434 or GENE4067847 or GENE4067332 or GENE4067847 or GENE4064434 or GENE4067332 or GENE4067847 or GENE4064434 or GENE4067332) | -
FA100ACPHi: fatty-acyl-ACP hydrolase (n-C10:0) | Decanoyl-ACP (n-C10:0ACP) + H2O => acyl carrier protein + Decanoate (n-C10:0) | chloroplast | 3.1.2.21 | GENE4065936 and (GENE4064118 or GENE4066686) | -
DESATAC1016Z[h] | Decanoate (n-C10:0) + 2 Reduced ferredoxin + 2 H+ + O2 => ac1016Z + 2 Oxidized ferredoxin + 2 H2O | chloroplast | - | - | -
AC1016Z_OXIDATION | ac1016Z + ATP + Coenzyme A => acoa1016Z + AMP + Diphosphate | chloroplast | - | GENE4062644 or GENE4063027 or GENE4064758 | -
12DGR1501016ZG3P_ACYLTRANSFERASE1 | 1pentadecag3p + acoa1016Z => 12dgr1501016Zg3p + Coenzyme A | chloroplast | - | GENE4063426 | -
12DGR1501016Z_PHOSPHATIDATEPHOSPHATASE1 | 12dgr1501016Zg3p + H2O => 12dgr1501016Z + Phosphate | chloroplast | - | GENE4063154 | -
TG1501016Z1123Z6Z | 12dgr1501016Z + acoa1123Z6Z => Coenzyme A + Triacylglycerol (15:0/10:1(6Z)/11:2(3Z,6Z)) | chloroplast | - | GENE4063758 or GENE4067271 or GENE4071740 | -
12DGR2501016ZG3P_ACYLTRANSFERASE1 | 1pentacosag3p + acoa1016Z => 12dgr2501016Zg3p + Coenzyme A | chloroplast | - | GENE4063426 | -
12DGR2501016Z_PHOSPHATIDATEPHOSPHATASE1 | 12dgr2501016Zg3p + H2O => 12dgr2501016Z + Phosphate | chloroplast | - | GENE4063154 | -
TG2501016Z150 | 12dgr2501016Z + ptdcacoa => Coenzyme A + Triacylglycerol (25:0/10:1(6Z)/15:0) | chloroplast | - | GENE4063758 or GENE4067271 or GENE4071740 | -
TG2501016Z170 | 12dgr2501016Z + hpdcacoa => Coenzyme A + Triacylglycerol (25:0/10:1(6Z)/17:0) | chloroplast | - | GENE4063758 or GENE4067271 or GENE4071740 | -
12DGR2901016ZG3P_ACYLTRANSFERASE1 | 1nonacosag3p + acoa1016Z => 12dgr2901016Zg3p + Coenzyme A | chloroplast | - | GENE4063426 | -
12DGR2901016Z_PHOSPHATIDATEPHOSPHATASE1 | 12dgr2901016Zg3p + H2O => 12dgr2901016Z + Phosphate | chloroplast | - | GENE4063154 | -
TG2901016Z1123Z6Z | 12dgr2901016Z + acoa1123Z6Z + 2 H+ => Coenzyme A + Triacylglycerol (29:0/10:1(6Z)/11:2(3Z6Z)) | chloroplast | - | GENE4063758 or GENE4067271 or GENE4071740 | -
DESAT1023Z6Z | acoa1016Z + Nicotinamide adenine dinucleotide - reduced + O2 => acoa1023Z6Z + 2 H2O + Nicotinamide adenine dinucleotide | chloroplast | - | - | -
12DGR2519Z1023Z6ZG3P_ACYLTRANSFERASE1 | 1pentacosag(9Z)3p + acoa1023Z6Z => 12dgr2519Z1023Z6Zg3p + Coenzyme A | chloroplast | - | GENE4063426 | -
12DGR2519Z1023Z6Z_PHOSPHATIDATEPHOSPHATASE1 | 12dgr2519Z1023Z6Zg3p + H2O => 12dgr2519Z1023Z6Z + Phosphate | chloroplast | - | GENE4063154 | -
TG2519Z1023Z6Z1123Z6Z | 12dgr2519Z1023Z6Z + acoa1123Z6Z => Coenzyme A + Triacylglycerol (25:1(9Z)/10:2(3Z6Z)/11:2(3Z6Z)) | chloroplast | - | GENE4063758 or GENE4067271 or GENE4071740 | -
12DGR2901023Z6ZG3P_ACYLTRANSFERASE1 | 1nonacosag3p + acoa1023Z6Z => 12dgr2901023Z6Zg3p + Coenzyme A | chloroplast | - | GENE4063426 | -
12DGR2901023Z6Z_PHOSPHATIDATEPHOSPHATASE1 | 12dgr2901023Z6Zg3p + H2O => 12dgr2901023Z6Z + Phosphate | chloroplast | - | GENE4063154 | -
TG2901023Z6Z1123Z6Z | 12dgr2901023Z6Z + acoa1123Z6Z + 2 H+ => Coenzyme A + Triacylglycerol (29:0/10:2(3Z6Z)/11:2(3Z6Z)) | chloroplast | - | GENE4063758 or GENE4067271 or GENE4071740 | -
DESATAC1023Z6Z[h] | ac1016Z + 2 Reduced ferredoxin + 2 H+ + O2 => ac1023Z6Z + 2 Oxidized ferredoxin + 2 H2O | chloroplast | - | - | -
AC1023Z6Z_OXIDATION | ac1023Z6Z + ATP + Coenzyme A => acoa1023Z6Z + AMP + Diphosphate | chloroplast | - | GENE4062644 or GENE4063027 or GENE4064758 | -
DESATAC1019Z[h] | Decanoate (n-C10:0) + 2 Reduced ferredoxin + 2 H+ + O2 => ac1019Z + 2 Oxidized ferredoxin + 2 H2O | chloroplast | - | GENE4063770 or GENE4067065 | -
AC1019Z_OXIDATION | ac1019Z + ATP + Coenzyme A => acoa1019Z + AMP + Diphosphate | chloroplast | - | GENE4062644 or GENE4063027 or GENE4064758 | -
FACOAL100h | ATP + Coenzyme A + Decanoate (n-C10:0) => AMP + Decanoyl-CoA (n-C10:0CoA) + Diphosphate | chloroplast | - | GENE4062644 or GENE4063027 or GENE4064758 | -
12DGR160100G3P_ACYLTRANSFERASE1 | 1-hexadecanoyl-sn-glycerol 3-phosphate + Decanoyl-CoA (n-C10:0CoA) => 12dgr160100g3p + Coenzyme A | chloroplast | - | GENE4063426 | -
12DGR160100_PHOSPHATIDATEPHOSPHATASE1 | 12dgr160100g3p + H2O => 12dgr160100 + Phosphate | chloroplast | - | GENE4063154 | -
1DECAG3P_ACYLTRANSFERASE1 | Decanoyl-CoA (n-C10:0CoA) + Glycerol 3-phosphate => 1decag3p + Coenzyme A | chloroplast | - | GENE4063426 | -
AGPAT190100[h] | 1nonadecag3p + Decanoyl-CoA (n-C10:0CoA) => Coenzyme A + pa190100 | chloroplast | - | GENE4063426 or GENE4063564 | -
CDPDAGS190100 | CTP + pa190100 => cdp12dgr190100 + Diphosphate | chloroplast | - | GENE4065335 or GENE4068262 | -
CDIPT190100h | cdp12dgr190100 + myo-Inositol => CMP + pail190100 | chloroplast | - | GENE4075784 | -
DESAT1016Z | Decanoyl-CoA (n-C10:0CoA) + Nicotinamide adenine dinucleotide - reduced + O2 => acoa1016Z + 2 H2O + Nicotinamide adenine dinucleotide | chloroplast | - | - | -
FACOAL120_ACP | Decanoyl-ACP (n-C10:0ACP) + Malonyl-[acyl-carrier protein] + 2 Nicotinamide adenine dinucleotide phosphate - reduced => acyl carrier protein + CO2 + Dodecanoyl-ACP (n-C12:0ACP) + H2O + 2 Nicotinamide adenine dinucleotide phosphate | chloroplast | - | GENE4064434 or GENE4067847 | -
3OAS140: 3-oxoacyl-[acyl-carrier-protein] synthase (n-C14:0) | Dodecanoyl-ACP (n-C12:0ACP) + Malonyl-[acyl-carrier protein] => 3-Oxotetradecanoyl-[acyl-carrier protein] + acyl carrier protein + CO2 | chloroplast | 2.3.1.86 | GENE4065936 and (GENE4067332 or GENE4067847 or GENE4064434 or GENE4067444 or GENE4066145 or GENE4062498 or GENE4062497 or GENE4062085 or GENE4064434 or GENE4067847 or GENE4067332 or GENE4067847 or GENE4064434 or GENE4067332 or GENE4067847 or GENE4064434 or GENE4067332) | -
FA120ACPHi: fatty-acyl-ACP hydrolase (n-C12:0) | Dodecanoyl-ACP (n-C12:0ACP) + H2O => acyl carrier protein + Dodecanoate (n-C12:0) | chloroplast | 3.1.2.21 | GENE4065936 and (GENE4064118 or GENE4066686) | -
DESATAC1213Z[h] | Dodecanoate (n-C12:0) [chloroplast] + 2 Reduced ferredoxin [chloroplast] + 2 H+ [cytosol] + O2 [chloroplast] => ac1213Z [chloroplast] + 2 Oxidized ferredoxin [chloroplast] + 2 H2O [chloroplast] | several | - | - | -
AC1213Z_OXIDATION | ac1213Z + ATP + Coenzyme A => acoa1213Z + AMP + Diphosphate | chloroplast | - | GENE4062644 or GENE4063027 or GENE4064758 | -
1DODECE(3Z)G3P_ACYLTRANSFERASE1 | acoa1213Z + Glycerol 3-phosphate => 1dodece(3Z)g3p + Coenzyme A | chloroplast | - | GENE4063426 | -
12DGR1213Z110G3P_ACYLTRANSFERASE1 | 1dodece(3Z)g3p + undeccoa => 12dgr1213Z110g3p + Coenzyme A | chloroplast | - | GENE4063426 | -
12DGR1213Z110_PHOSPHATIDATEPHOSPHATASE1 | 12dgr1213Z110g3p + H2O => 12dgr1213Z110 + Phosphate | chloroplast | - | GENE4063154 | -
TAG1213Z1101123Z6Z | 12dgr1213Z110 + acoa1123Z6Z => Coenzyme A + Triacylglycerol (12:1(3Z)/11:0/11:2(3Z,6Z)) | chloroplast | - | GENE4063758 | -
DESATAC1223Z6Z[h] | ac1213Z [chloroplast] + 2 Reduced ferredoxin [chloroplast] + 2 H+ [cytosol] + O2 [chloroplast] => ac1223Z6Z [chloroplast] + 2 Oxidized ferredoxin [chloroplast] + 2 H2O [chloroplast] | several | - | - | -
AC1223Z6Z_OXIDATION | ac1223Z6Z + ATP + Coenzyme A => acoa1223Z6Z + AMP + Diphosphate | chloroplast | - | GENE4062644 or GENE4063027 or GENE4064758 | -
12DGR1216Z1223Z6ZG3P_ACYLTRANSFERASE1 | 1dodece(6Z)g3p + acoa1223Z6Z => 12dgr1216Z1223Z6Zg3p + Coenzyme A | chloroplast | - | GENE4063426 | -
12DGR1216Z1223Z6Z_PHOSPHATIDATEPHOSPHATASE1 | 12dgr1216Z1223Z6Zg3p + H2O => 12dgr1216Z1223Z6Z + Phosphate | chloroplast | - | GENE4063154 | -
TG1216Z1223Z6Z1223Z6Z | 12dgr1216Z1223Z6Z + acoa1223Z6Z => Coenzyme A + Triacylglycerol (12:1(6Z)/12:2(3Z,6Z)/12:2(3Z,6Z)) | chloroplast | - | GENE4063758 or GENE4067271 or GENE4071740 | -
DESATAC1216Z[h] | Dodecanoate (n-C12:0) [chloroplast] + 2 Reduced ferredoxin [chloroplast] + 2 H+ [cytosol] + O2 [chloroplast] => ac1216Z [chloroplast] + 2 Oxidized ferredoxin [chloroplast] + 2 H2O [chloroplast] | several | - | - | -
AC1216Z_OXIDATION | ac1216Z + ATP + Coenzyme A => acoa1216Z + AMP + Diphosphate | chloroplast | - | GENE4062644 or GENE4063027 or GENE4064758 | -
1DODECE(6Z)G3P_ACYLTRANSFERASE1 | acoa1216Z + Glycerol 3-phosphate => 1dodece(6Z)g3p + Coenzyme A | chloroplast | - | GENE4063426 | -
12DGR1216Z110G3P_ACYLTRANSFERASE1 | 1dodece(6Z)g3p + undeccoa => 12dgr1216Z110g3p + Coenzyme A | chloroplast | - | GENE4063426 | -
12DGR1216Z110_PHOSPHATIDATEPHOSPHATASE1 | 12dgr1216Z110g3p + H2O => 12dgr1216Z110 + Phosphate | chloroplast | - | GENE4063154 | -
TG1216Z1101123Z6Z | 12dgr1216Z110 + acoa1123Z6Z => Coenzyme A + Triacylglycerol (12:1(6Z)/11:0/11:2(3Z,6Z)) | chloroplast | - | GENE4063758 or GENE4067271 or GENE4071740 | -
TG1216Z1101126Z9Z | 12dgr1216Z110 + acoa1126Z9Z => Coenzyme A + Triacylglycerol (12:1(6Z)/11:0/11:2(6Z,9Z)) | chloroplast | - | GENE4063758 or GENE4067271 or GENE4071740 | -
12DGR1216Z1123Z6ZG3P_ACYLTRANSFERASE1 | 1dodece(6Z)g3p + acoa1123Z6Z => 12dgr1216Z1123Z6Zg3p + Coenzyme A | chloroplast | - | GENE4063426 | -
12DGR1216Z1123Z6Z_PHOSPHATIDATEPHOSPHATASE1 | 12dgr1216Z1123Z6Zg3p + H2O => 12dgr1216Z1123Z6Z + Phosphate | chloroplast | - | GENE4063154 | -
TG1216Z1123Z6Z1123Z6Z | 12dgr1216Z1123Z6Z + acoa1123Z6Z => Coenzyme A + Triacylglycerol (12:1(6Z)/11:2(3Z,6Z)/11:2(3Z,6Z)) | chloroplast | - | GENE4063758 or GENE4067271 or GENE4071740 | -
DESATAC1226Z9Z[h] | ac1216Z [chloroplast] + 2 Reduced ferredoxin [chloroplast] + 2 H+ [cytosol] + O2 [chloroplast] => ac1226Z9Z [chloroplast] + 2 Oxidized ferredoxin [chloroplast] + 2 H2O [chloroplast] | several | - | GENE4063770 or GENE4067065 | -
AC1226Z9Z_OXIDATION | ac1226Z9Z + ATP + Coenzyme A => acoa1226Z9Z + AMP + Diphosphate | chloroplast | - | GENE4062644 or GENE4063027 or GENE4064758 | -
12DGR1919Z1226Z9ZG3P_ACYLTRANSFERASE1 | 1nonadece(9Z)g3p + acoa1226Z9Z => 12dgr1919Z1226Z9Zg3p + Coenzyme A | chloroplast | - | GENE4063426 | -
12DGR1919Z1226Z9Z_PHOSPHATIDATEPHOSPHATASE1 | 12dgr1919Z1226Z9Zg3p + H2O => 12dgr1919Z1226Z9Z + Phosphate | chloroplast | - | GENE4063154 | -
TG1501123Z6Z1226Z9Z | 12dgr1501123Z6Z + acoa1226Z9Z => Coenzyme A + Triacylglycerol (15:0/11:2(3Z,6Z)/12:2(6Z,9Z) | chloroplast | - | GENE4063758 or GENE4067271 or GENE4071740 | -
DESAT1233Z6Z9Z | acoa1226Z9Z + Nicotinamide adenine dinucleotide - reduced + O2 => acoa1233Z6Z9Z + 2 H2O + Nicotinamide adenine dinucleotide | chloroplast | - | - | -
TG2501123Z6Z1233Z6Z9Z | 12dgr2501123Z6Z + acoa1233Z6Z9Z => Coenzyme A + Triacylglycerol (25:0/11:2(3Z6Z)/12:3(3Z6Z9Z)) | chloroplast | - | GENE4063758 or GENE4067271 or GENE4071740 | -
TG2901123Z6Z1233Z6Z9Z | 12dgr2901123Z6Z + acoa1233Z6Z9Z => Coenzyme A + Triacylglycerol (29:0/11:2(3Z6Z)/12:3(3Z6Z9Z)) | chloroplast | - | GENE4063758 or GENE4067271 or GENE4071740 | -
DESATAC1233Z6Z9Z[h] | ac1226Z9Z [chloroplast] + 2 Reduced ferredoxin [chloroplast] + 2 H+ [cytosol] + O2 [chloroplast] => ac1233Z6Z9Z [chloroplast] + 2 Oxidized ferredoxin [chloroplast] + 2 H2O [chloroplast] | several | - | - | -
AC1233Z6Z9Z_OXIDATION | ac1233Z6Z9Z + ATP + Coenzyme A => acoa1233Z6Z9Z + AMP + Diphosphate | chloroplast | - | GENE4062644 or GENE4063027 or GENE4064758 | -
DESATAC1219Z[h] | Dodecanoate (n-C12:0) [chloroplast] + 2 Reduced ferredoxin [chloroplast] + 2 H+ [cytosol] + O2 [chloroplast] => ac1219Z [chloroplast] + 2 Oxidized ferredoxin [chloroplast] + 2 H2O [chloroplast] | several | - | GENE4063770 or GENE4067065 | -
AC1219Z_OXIDATION | ac1219Z + ATP + Coenzyme A => acoa1219Z + AMP + Diphosphate | chloroplast | - | GENE4062644 or GENE4063027 or GENE4064758 | -
12DGR2101219ZG3P_ACYLTRANSFERASE1 | 1heneicosag3p + acoa1219Z => 12dgr2101219Zg3p + Coenzyme A | chloroplast | - | GENE4063426 | -
12DGR2101219Z_PHOSPHATIDATEPHOSPHATASE1 | 12dgr2101219Zg3p + H2O => 12dgr2101219Z + Phosphate | chloroplast | - | GENE4063154 | -
TG2101219Z1219Z | 12dgr2101219Z + acoa1219Z + 4 H+ => Coenzyme A + Triacylglycerol (21:0/12:1(9Z)/12:1(9Z)) | chloroplast | - | GENE4063758 or GENE4067271 or GENE4071740 | -
12DGR2301219ZG3P_ACYLTRANSFERASE1 | 1tricosag3p + acoa1219Z => 12dgr2301219Zg3p + Coenzyme A | chloroplast | - | GENE4063426 | -
12DGR2301219Z_PHOSPHATIDATEPHOSPHATASE1 | 12dgr2301219Zg3p + H2O => 12dgr2301219Z + Phosphate | chloroplast | - | GENE4063154 | -
TG2301219Z1219Z | 12dgr2301219Z + acoa1219Z + 4 H+ => Coenzyme A + Triacylglycerol (23:0/12:1(9Z)/21:1(9Z)) | chloroplast | - | GENE4063758 or GENE4067271 or GENE4071740 | -
1DODECE(9Z)G3P_ACYLTRANSFERASE1 | acoa1219Z + Glycerol 3-phosphate => 1dodece(9Z)g3p + Coenzyme A | chloroplast | - | GENE4063426 | -
12DGR1219Z90G3P_ACYLTRANSFERASE1 | 1dodece(9Z)g3p + nonacoa => 12dgr1219Z90g3p + Coenzyme A | chloroplast | - | GENE4063426 | -
12DGR1219Z90_PHOSPHATIDATEPHOSPHATASE1 | 12dgr1219Z90g3p + H2O => 12dgr1219Z90 + Phosphate | chloroplast | - | GENE4063154 | -
TG1219Z901123Z6Z | 12dgr1219Z90 + acoa1123Z6Z + 2 H+ => Coenzyme A + Triacylglycerol (12:1(9Z)/9:0/11:1(3Z,6Z)) | chloroplast | - | GENE4063758 or GENE4067271 or GENE4071740 | -
12DGR2719Z1219ZG3P_ACYLTRANSFERASE1 | 1heptacosa(9Z)g3p + acoa1219Z => 12dgr2719Z1219Zg3p + Coenzyme A | chloroplast | - | GENE4063426 | -
12dgr2719Z1219Z_PHOSPHATIDATEPHOSPHATASE1 | 12dgr2719Z1219Zg3p + H2O => 12dgr2719Z1219Z + Phosphate | chloroplast | - | GENE4063154 | -
ETHAPT2719Z1219Zh | 12dgr2719Z1219Z + cdpea => CMP + pe2719Z1219Z | chloroplast | - | GENE4064348 | -
TG2519Z1123Z6Z1219Z | 12dgr2519Z1123Z6Z + acoa1219Z => Coenzyme A + Triacylglycerol (25:1(9Z)/11:2(3Z6Z)/12:1(9Z)) | chloroplast | - | GENE4063758 or GENE4067271 or GENE4071740 | -
TG2901123Z6Z1219Z | 12dgr2901123Z6Z + acoa1219Z => Coenzyme A + Triacylglycerol (29:0/11:2(3Z6Z)/12:1(9Z)) | chloroplast | - | GENE4063758 or GENE4067271 or GENE4071740 | -
DESAT1226Z9Z | acoa1219Z + Nicotinamide adenine dinucleotide - reduced + O2 => acoa1226Z9Z + 2 H2O + Nicotinamide adenine dinucleotide | chloroplast | - | - | -
FACOAL120h | ATP + Coenzyme A + Dodecanoate (n-C12:0) => AMP + Dodecanoyl-CoA (n-C12:0CoA) + Diphosphate | chloroplast | - | GENE4062644 or GENE4063027 or GENE4064758 | -
12DGR1919Z120G3P_ACYLTRANSFERASE1 | 1nonadece(9Z)g3p + Dodecanoyl-CoA (n-C12:0CoA) => 12dgr1919Z120g3p + Coenzyme A | chloroplast | - | GENE4063426 | -
12DGR1919Z120_PHOSPHATIDATEPHOSPHATASE1 | 12dgr1919Z120g3p + H2O => 12dgr1919Z120 + Phosphate | chloroplast | - | GENE4063154 | -
TG1919Z1202119Z | 12dgr1919Z120 + acoa2119Z => Coenzyme A + Triacylglycerol (19:1(9Z)/12:0/21:1(9Z)) | chloroplast | - | GENE4063758 or GENE4067271 or GENE4071740 | -
1DODECAG3P_ACYLTRANSFERASE1 | Dodecanoyl-CoA (n-C12:0CoA) + Glycerol 3-phosphate => 1dodecag3p + Coenzyme A | chloroplast | - | GENE4063426 | -
12DGR1201123Z6ZG3P_ACYLTRANSFERASE1 | 1dodecag3p + acoa1123Z6Z => 12dgr1201123Z6Zg3p + Coenzyme A | chloroplast | - | GENE4063426 | -
12DGR1201123Z6Z_PHOSPHATIDATEPHOSPHATASE1 | 12dgr1201123Z6Zg3p + H2O => 12dgr1201123Z6Z + Phosphate | chloroplast | - | GENE4063154 | -
TG1201123Z6Z1123Z6Z | 12dgr1201123Z6Z + acoa1123Z6Z => Coenzyme A + Triacylglycerol (12:0/11:2(3Z,6Z)/11:2(3Z,6Z)) | chloroplast | - | GENE4063758 or GENE4067271 or GENE4071740 | -
12DGR1201126Z9ZG3P_ACYLTRANSFERASE1 | 1dodecag3p + acoa1126Z9Z => 12dgr1201126Z9Zg3p + Coenzyme A | chloroplast | - | GENE4063426 | -
12DGR1201126Z9Z_PHOSPHATIDATEPHOSPHATASE1 | 12dgr1201126Z9Zg3p + H2O => 12dgr1201126Z9Z + Phosphate | chloroplast | - | GENE4063154 | -
TG1201126Z9Z1126Z9Z | 12dgr1201126Z9Z + acoa1126Z9Z => Coenzyme A + Triacylglycerol (12:0/11:2(6Z,9Z)/11:2(6Z,9Z)) | chloroplast | - | GENE4063758 or GENE4067271 or GENE4071740 | -
12DGR12090G3P_ACYLTRANSFERASE1 | 1dodecag3p + nonacoa => 12dgr12090g3p + Coenzyme A | chloroplast | - | GENE4063426 | -
12DGR12090_PHOSPHATIDATEPHOSPHATASE1 | 12dgr12090g3p + H2O => 12dgr12090 + Phosphate | chloroplast | - | GENE4063154 | -
TG120901119Z | 12dgr12090 + acoa1119Z + 2 H+ => Coenzyme A + Triacylglycerol (12:0/9:0/11:1(9Z)) | chloroplast | - | GENE4063758 or GENE4067271 or GENE4071740 | -
12DGR1201119ZG3P_ACYLTRANSFERASE1 | 1dodecag3p + acoa1119Z => 12dgr1201119Zg3p + Coenzyme A | chloroplast | - | GENE4063426 | -
12dgr1201119Z_PHOSPHATIDATEPHOSPHATASE1 | 12dgr1201119Zg3p + H2O => 12dgr1201119Z + Phosphate | chloroplast | - | GENE4063154 | -
ETHAPT1201119Zh | 12dgr1201119Z + cdpea => CMP + pe1201119Z | chloroplast | - | GENE4064348 | -
TG1101123Z6Z120 | 12dgr1101123Z6Z + Dodecanoyl-CoA (n-C12:0CoA) => Coenzyme A + Triacylglycerol (11:0/11:2(3Z,6Z)/12:0) | chloroplast | - | GENE4063758 or GENE4067271 or GENE4071740 | -
TG1101126Z9Z120 | 12dgr1101126Z9Z + Dodecanoyl-CoA (n-C12:0CoA) => Coenzyme A + Triacylglycerol (11:0/11:2(6Z,9Z)/12:0) | chloroplast | - | GENE4063758 or GENE4067271 or GENE4071740 | -
DESAT1213Z | Dodecanoyl-CoA (n-C12:0CoA) + Nicotinamide adenine dinucleotide - reduced + O2 => acoa1213Z + 2 H2O + Nicotinamide adenine dinucleotide | chloroplast | - | - | -
DESAT1219Z | Dodecanoyl-CoA (n-C12:0CoA) + Nicotinamide adenine dinucleotide - reduced + O2 => acoa1219Z + 2 H2O + Nicotinamide adenine dinucleotide | chloroplast | - | GENE4063770 or GENE4067065 | -
FACOAL140_ACP | Dodecanoyl-ACP (n-C12:0ACP) + Malonyl-[acyl-carrier protein] + 2 Nicotinamide adenine dinucleotide phosphate - reduced => acyl carrier protein + CO2 + H2O + Myristoyl-ACP (n-C14:0ACP) + 2 Nicotinamide adenine dinucleotide phosphate | chloroplast | - | GENE4064434 or GENE4067847 | -
EAR40y: enoyl-[acyl-carrier-protein] reductase (NADPH) (n-C4:0) | But-2-enoyl-[acyl-carrier protein] + Nicotinamide adenine dinucleotide phosphate - reduced => Butyryl-ACP (n-C4:0ACP) + Nicotinamide adenine dinucleotide phosphate | chloroplast | 2.3.1.86 | (GENE4062597 or GENE4068694 or GENE4063180) and GENE4065936 | -
3HAD60: 3-hydroxyacyl-[acyl-carrier-protein] dehydratase (n-C6:0) | (R)-3-Hydroxyhexanoyl-[acyl-carrier protein] => H2O + trans-Hex-2-enoyl-[acyl-carrier protein] | chloroplast | 2.3.1.-, 2.3.1.85, 2.3.1.86, 4.2.1.58, 4.2.1.59 | GENE4065936 and (GENE4067444 or GENE4066145 or GENE4062498 or GENE4062497) | -
EAR60x: enoyl-[acyl-carrier-protein] reductase (NADH) (n-C6:0) | Nicotinamide adenine dinucleotide - reduced + trans-Hex-2-enoyl-[acyl-carrier protein] => Hexanoyl-ACP (n-C6:0ACP) + Nicotinamide adenine dinucleotide | chloroplast | 2.3.1.- | GENE4065936 and (GENE4067444 or GENE4066145 or GENE4062498 or GENE4062497 or GENE4062958) | -
EAR60y: enoyl-[acyl-carrier-protein] reductase (NADPH) (n-C6:0) | Nicotinamide adenine dinucleotide phosphate - reduced + trans-Hex-2-enoyl-[acyl-carrier protein] => Hexanoyl-ACP (n-C6:0ACP) + Nicotinamide adenine dinucleotide phosphate | chloroplast | 2.3.1.86 | GENE4065936 and (GENE4062597 or GENE4068694 or GENE4063180 or GENE4067444 or GENE4066145 or GENE4062498 or GENE4062497) | -
3HAD80: 3-hydroxyacyl-[acyl-carrier-protein] dehydratase (n-C8:0) | (R)-3-Hydroxyoctanoyl-[acyl-carrier protein] => H2O + trans-Oct-2-enoyl-[acyl-carrier protein] | chloroplast | 2.3.1.-, 2.3.1.85, 2.3.1.86, 4.2.1.58, 4.2.1.59, 4.2.1.61 | GENE4065936 and (GENE4067444 or GENE4066145 or GENE4062498 or GENE4062497 or GENE4063556) | -
EAR80x: enoyl-[acyl-carrier-protein] reductase (NADH) (n-C8:0) | Nicotinamide adenine dinucleotide - reduced + trans-Oct-2-enoyl-[acyl-carrier protein] => Nicotinamide adenine dinucleotide + Octanoyl-ACP (n-C8:0ACP) | chloroplast | 2.3.1.- | GENE4065936 and (GENE4067444 or GENE4066145 or GENE4062498 or GENE4062497 or GENE4062958) | -
EAR80y: enoyl-[acyl-carrier-protein] reductase (NADPH) (n-C8:0) | Nicotinamide adenine dinucleotide phosphate - reduced + trans-Oct-2-enoyl-[acyl-carrier protein] => Nicotinamide adenine dinucleotide phosphate + Octanoyl-ACP (n-C8:0ACP) | chloroplast | 2.3.1.86 | GENE4065936 and (GENE4062597 or GENE4068694 or GENE4063180 or GENE4067444 or GENE4066145 or GENE4062498 or GENE4062497) | -
BTNC: biotin_carboxylase | ATP + Holo-[carboxylase] + Bicarbonate => ADP + Carboxybiotin-carboxyl-carrier protein + Phosphate | chloroplast | 6.3.4.14, 6.4.1.1 | GENE4065894 and GENE4068291 | -
ECOAH3m: enoyl-CoA hydratase (C8:0) | (S)-3-Hydroxyoctanoyl-CoA => H2O + trans-Oct-2-enoyl-CoA | mitochondrion | 4.2.1.17, 4.2.1.74 | - | - Closed in the default model.
ECOAH5m: enoyl-CoA hydratase (C12:0) | (S)-3-Hydroxydodecanoyl-CoA => trans-Dodec-2-enoyl-CoA + H2O | mitochondrion | 4.2.1.17, 4.2.1.74 | - | - Closed in the default model.
ECOAH6m: enoyl-CoA hydratase (C14:0) | (S)-3-Hydroxytetradecanoyl-CoA => H2O + trans-Tetradec-2-enoyl-CoA | mitochondrion | 4.2.1.17, 4.2.1.74 | - | - Closed in the default model.
ACOAR6m: trans-2-enoyl-CoA reductase (NADPH) (C14:0) | Nicotinamide adenine dinucleotide phosphate - reduced + trans-Tetradec-2-enoyl-CoA => Nicotinamide adenine dinucleotide phosphate + Tetradecanoyl-CoA (n-C14:0CoA) | mitochondrion | 1.3.1.38, 1.3.1.8 | GENE4068015 | -
ACACT7m: acetyl-CoA C-acyltransferase (C16:0) | Acetyl-CoA + Tetradecanoyl-CoA (n-C14:0CoA) => 3-Oxohexadecanoyl-CoA + Coenzyme A | mitochondrion | 2.3.1.155, 2.3.1.16, 2.3.1.9 | GENE4067387 | -
HACD2m: 3-hydroxyacyl-CoA dehydrogenase (C6:0) | 3-Oxohexanoyl-CoA + Nicotinamide adenine dinucleotide - reduced => (S)-3-Hydroxyhexanoyl-CoA + Nicotinamide adenine dinucleotide | mitochondrion | 1.1.1.211, 1.1.1.35 | GENE4066802 or GENE4068585 or NF | -
ACOA100OR: Decanoyl-CoA:(acceptor)_2,3-oxidoreductase | Decanoyl-CoA (n-C10:0CoA) + Flavin adenine dinucleotide oxidized => trans-Dec-2-enoyl-CoA + Flavin adenine dinucleotide reduced | peroxisome | 1.3.99.3 | GENE4064811 or GENE4067304 or GENE4067030 or GENE4067661 or GENE4067661 or GENE4067304 or GENE4064811 or GENE4067030 or GENE4067492 or GENE4067304 or GENE4064811 or GENE4067030 or GENE4067661 or GENE4067304 or GENE4064811 or GENE4067030 or GENE4067661 or GENE4067030 or GENE4064811 or GENE4067304 or GENE4067661 or GENE4065020 | -
ACOA120OR: Lauroyl-CoA:(acceptor)_2,3-oxidoreductase | Dodecanoyl-CoA (n-C12:0CoA) + Flavin adenine dinucleotide oxidized => trans-Dodec-2-enoyl-CoA + Flavin adenine dinucleotide reduced | peroxisome | 1.3.3.6, 1.3.8.7, 1.3.8.8, 1.3.99.-, 1.3.99.3 | GENE4064811 or GENE4067304 or GENE4067030 or GENE4067661 or GENE4067661 or GENE4067304 or GENE4064811 or GENE4067030 or GENE4067492 or GENE4067304 or GENE4064811 or GENE4067030 or GENE4067661 or GENE4067304 or GENE4064811 or GENE4067030 or GENE4067661 or GENE4067030 or GENE4064811 or GENE4067304 or GENE4067661 or GENE4065020 | -
ACOA140OR: Tetradecanoyl-CoA:(acceptor)_2,3-oxidoreductase | Flavin adenine dinucleotide oxidized + Tetradecanoyl-CoA (n-C14:0CoA) => Flavin adenine dinucleotide reduced + trans-Tetradec-2-enoyl-CoA | peroxisome | 1.3.3.6, 1.3.8.7, 1.3.8.8, 1.3.8.9, 1.3.99.-, 1.3.99.3 | GENE4064811 or GENE4067304 or GENE4067030 or GENE4067661 or GENE4067661 or GENE4067304 or GENE4064811 or GENE4067030 or GENE4067492 or GENE4067304 or GENE4064811 or GENE4067030 or GENE4067661 or GENE4067304 or GENE4064811 or GENE4067030 or GENE4067661 or GENE4067030 or GENE4064811 or GENE4067304 or GENE4067661 or GENE4065020 | -
ACOA160OR: Palmitoyl-CoA:oxygen_2-oxidoreductase | Flavin adenine dinucleotide oxidized + Palmitoyl-CoA (n-C16:0CoA) => Flavin adenine dinucleotide reduced + trans-Hexadec-2-enoyl-CoA | peroxisome | 1.3.3.6, 1.3.8.7, 1.3.8.8, 1.3.8.9, 1.3.99.-, 1.3.99.3 | GENE4064811 or GENE4067304 or GENE4067030 or GENE4067661 or GENE4067661 or GENE4067304 or GENE4064811 or GENE4067030 or GENE4067492 or GENE4067304 or GENE4064811 or GENE4067030 or GENE4067661 or GENE4067304 or GENE4064811 or GENE4067030 or GENE4067661 or GENE4067030 or GENE4064811 or GENE4067304 or GENE4067661 or GENE4065020 | -
ACOA40OR: Butanoyl-CoA:oxygen_2-oxidoreductase | Butanoyl-CoA + Flavin adenine dinucleotide oxidized => Crotonoyl-CoA + Flavin adenine dinucleotide reduced | peroxisome | 1.3.3.6, 1.3.8.1, 1.3.8.7, 1.3.99.-, 1.3.99.3 | GENE4064811 or GENE4067304 or GENE4067030 or GENE4067661 or GENE4067661 or GENE4067304 or GENE4064811 or GENE4067030 or GENE4067492 or GENE4067304 or GENE4064811 or GENE4067030 or GENE4067661 or GENE4067304 or GENE4064811 or GENE4067030 or GENE4067661 or GENE4067030 or GENE4064811 or GENE4067304 or GENE4067661 or GENE4065020 | -